bin77.mdl (vicru93/Community-scale-metabolic-modelling-in-AD): Murein Recycling
Organism: an organism or community that the file does not name
7 reactions and 10 genes.
The model file names no subsystems; reactions are grouped by the subsystem or pathway that their identifiers have in BiGG, VMH, KEGG or MetaCyc, so a group may be only a fragment of its pathway.

1. murein D,D-endopeptidase (murein4px4p) (periplasm)
   H2O + two disacharide linked murein units, tetrapeptide corsslinked tetrapeptide (A2pm->D-ala) (middle of chain) ⇌ two linked disacharide tetrapeptide murein units (uncrosslinked, middle of chain)  (cytosol)
   Genes: bin77.fa_assembly.RAST.CDS.838_mRNA and bin77.fa_assembly.RAST.CDS.2115 and bin77.fa_assembly.RAST.CDS.838 and bin77.fa_assembly.RAST.CDS.2115_mRNA

2. UDP-N-acetylmuramoyl-L-alanyl-D-gamma-glutamyl-meso-2,6-diaminopimelate-D-alanine L,D-carboxypeptidase
   H2O + UDP-N-acetylmuramoyl-L-alanyl-D-gamma-glutamyl-meso-2,6-diaminopimelate-D-alanine ⇌ D-Alanine + UDP-N-acetylmuramoyl-L-alanyl-D-gamma-glutamyl-meso-2-6-diaminopimelate  (cytosol)
   Genes: bin77.fa_assembly.RAST.CDS.220 and bin77.fa_assembly.RAST.CDS.220_mRNA

3. N-Acetyl-D-glucosamine(anhydrous)N-Acetylmuramyl-tripeptide amidase
   H2O + N-Acetyl-D-glucosamine(anhydrous)N-Acetylmuramyl-tripeptide ⇌ L-alanine-D-glutamate-meso-2,6-diaminoheptanedioate + N-Acetyl-D-glucosamine(anhydrous)N-Acetylmuramic acid  (cytosol)
   Genes: bin77.fa_assembly.RAST.CDS.1618 and bin77.fa_assembly.RAST.CDS.370_mRNA and bin77.fa_assembly.RAST.CDS.1618_mRNA and bin77.fa_assembly.RAST.CDS.370

4. anhydrous-N-Acetylmuramyl-tripeptide amidase
   H2O + 1,6-anhydrous-N-Acetylmuramyl-tripeptide ⇌ L-alanine-D-glutamate-meso-2,6-diaminoheptanedioate + 1,6-anhydrous-N-Acetylmuramate  (cytosol)
   Genes: bin77.fa_assembly.RAST.CDS.1618 and bin77.fa_assembly.RAST.CDS.370_mRNA and bin77.fa_assembly.RAST.CDS.1618_mRNA and bin77.fa_assembly.RAST.CDS.370

5. anhydrous-N-Acetylmuramyl-tetrapeptide amidase
   H2O + 1,6-anhydrous-N-Acetylmuramyl-tetrapeptide ⇌ L-alanine-D-glutamate-meso-2,6-diaminoheptanedioate-D-alanine + 1,6-anhydrous-N-Acetylmuramate  (cytosol)
   Genes: bin77.fa_assembly.RAST.CDS.1618 and bin77.fa_assembly.RAST.CDS.370_mRNA and bin77.fa_assembly.RAST.CDS.1618_mRNA and bin77.fa_assembly.RAST.CDS.370

6. N-Acetyl-D-glucosamine(anhydrous)N-Acetylmuramyl-tetrapeptide amidase
   H2O + N-Acetyl-D-glucosamine(anhydrous)N-Acetylmuramyl-tetrapeptide ⇌ L-alanine-D-glutamate-meso-2,6-diaminoheptanedioate-D-alanine + N-Acetyl-D-glucosamine(anhydrous)N-Acetylmuramic acid  (cytosol)
   Genes: bin77.fa_assembly.RAST.CDS.1618 and bin77.fa_assembly.RAST.CDS.370_mRNA and bin77.fa_assembly.RAST.CDS.1618_mRNA and bin77.fa_assembly.RAST.CDS.370

7. murein D,D-endopeptidase (murein4px4px4p) (periplasm)
   H2O + three disacharide linked murein units (tetrapeptide crosslinked tetrapeptide (A2pm->D-ala) & tetrapeptide corsslinked tetrapeptide (A2pm->D-ala)) (middle of chain) ⇌ three disacharide linked murein units (tetrapeptide crosslinked tetrapeptide (A2pm->D-ala), one uncrosslinked tetrapaptide) (middle of chain)  (cytosol)
   Genes: bin77.fa_assembly.RAST.CDS.838_mRNA and bin77.fa_assembly.RAST.CDS.2115 and bin77.fa_assembly.RAST.CDS.838 and bin77.fa_assembly.RAST.CDS.2115_mRNA

Genes: bin77.fa_assembly.RAST.CDS.838_mRNA, bin77.fa_assembly.RAST.CDS.2115, bin77.fa_assembly.RAST.CDS.838, bin77.fa_assembly.RAST.CDS.2115_mRNA, bin77.fa_assembly.RAST.CDS.220, bin77.fa_assembly.RAST.CDS.220_mRNA, bin77.fa_assembly.RAST.CDS.1618, bin77.fa_assembly.RAST.CDS.370_mRNA, bin77.fa_assembly.RAST.CDS.1618_mRNA, bin77.fa_assembly.RAST.CDS.370